One subsystem of Enterococcus faecium 504 (maitevs/proyecto_redes), a genome-scale metabolic model of Enterococcus faecium 504: 3 reactions and 1 gene.
The model file names no subsystems; reactions are grouped by the subsystem or pathway that their identifiers have in BiGG, VMH, KEGG or MetaCyc, so a group may be only a fragment of its pathway.

1. 2-oxoisovalerate dehydrogenase (acylating; 4-methyl-2-oxopentaoate), EC 1.2.1, 1.2.1.25
   4-methyl-2-oxopentanoate + CoA + NAD+ ⇌ CO2 + Isovaleryl-CoA + NADH  (cytosol)

2. 2-oxoisovalerate dehydrogenase (acylating; 3-methyl-2-oxopentanoate), EC 1.2.1, 1.2.1.25
   3-methyl-2-oxopentanoate + CoA + NAD+ → (R)2-methylbutyrylCoA + CO2 + NADH  (cytosol)

3. 3-hydroxyacyl-CoA dehydratase (3-hydroxyisobutyryl-CoA), EC 4.2.1.17
   2-Methylprop-2-enoyl-CoA + H2O → (S)-3-Hydroxyisobutyryl-CoA  (cytosol)
   Genes: WP_002376451.1

Subsystem: Valine, leucine and isoleucine degradation